blankName (saracardoso/Metabolic_Models): Fatty acid activation (cytosolic)
Organism: Homo sapiens
67 reactions and 17 genes.

- AMP + butyryl-CoA + PPi <=> ATP + butyrate + CoA in the cytosol. MAR00156 (EC 6.2.1.2), encoded by ACSM3 or ACSM2B or ACSM1 or ACSM5 or ACSM2A or ACSM4.
- AMP + pentanoyl-CoA + PPi <=> ATP + CoA + valeric acid in the cytosol. MAR00165 (EC 6.2.1.2), encoded by ACSM3 or ACSM2B or ACSM1 or ACSM5 or ACSM2A or ACSM4.
- AMP + hexanoyl-CoA + PPi <=> ATP + CoA + hexanoic acid in the cytosol. MAR00168 (EC 6.2.1.2), encoded by ACSM3 or ACSM2B or ACSM1 or ACSM5 or ACSM2A or ACSM4.
- AMP + heptanoyl-CoA + PPi => ATP + CoA + heptylic acid in the cytosol. MAR00171 (EC 6.2.1.2), encoded by ACSM3 or ACSM2B or ACSM1 or ACSM5 or ACSM2A or ACSM4. Closed in the default model.
- AMP + octanoyl-CoA + PPi <=> ATP + CoA + octanoic acid in the cytosol. MAR00174 (EC 6.2.1.2), encoded by ACSM3 or ACSM2B or ACSM1 or ACSM5 or ACSM2A or ACSM4.
- AMP + nonanoyl-CoA + PPi => ATP + CoA + nonanoic acid in the cytosol. MAR00177 (EC 6.2.1.2), encoded by ACSM3 or ACSM2B or ACSM1 or ACSM5 or ACSM2A or ACSM4. Closed in the default model.
- AMP + decanoyl-CoA + PPi <=> ATP + CoA + decanoic acid in the cytosol. MAR00180 (EC 6.2.1.2), encoded by ACSM3 or ACSM2B or ACSM1 or ACSM5 or ACSM2A or ACSM4.
- AMP + PPi + undecanoyl-CoA => ATP + CoA + undecylic acid in the cytosol. MAR00184 (EC 6.2.1.2), encoded by ACSM3 or ACSM2B or ACSM1 or ACSM5 or ACSM2A or ACSM4. Closed in the default model.
- AMP + lauroyl-CoA + PPi => ATP + CoA + lauric acid in the cytosol. MAR00188 (EC 6.2.1.3), encoded by ACSL4 or ACSBG1 or ACSL3 or ACSBG2 or SLC27A2 or ACSL1 or ACSL6 or ACSL5 or MEIKIN. Closed in the default model.
- AMP + PPi + tridecanoyl-CoA <=> ATP + CoA + tridecylic acid in the cytosol. MAR00192 (EC 6.2.1.3), encoded by ACSL4 or ACSBG1 or ACSL3 or ACSBG2 or SLC27A2 or ACSL1 or ACSL6 or ACSL5 or MEIKIN.
- AMP + myristoyl-CoA + PPi <=> ATP + CoA + myristic acid in the cytosol. MAR00196 (EC 6.2.1.3), encoded by ACSL4 or ACSBG1 or ACSL3 or ACSBG2 or SLC27A2 or ACSL1 or ACSL6 or ACSL5 or MEIKIN.
- (9E)-tetradecenoic acid + ATP + CoA <=> (9E)-tetradecenoyl-CoA + AMP + PPi in the cytosol. MAR00200 (EC 6.2.1.3), encoded by ACSL4 or ACSBG1 or ACSL3 or ACSBG2 or SLC27A2 or ACSL1 or ACSL6 or ACSL5 or MEIKIN.
- (7Z)-tetradecenoic acid + ATP + CoA <=> (7Z)-tetradecenoyl-CoA + AMP + PPi in the cytosol. MAR00204 (EC 6.2.1.3), encoded by ACSL4 or ACSBG1 or ACSL3 or ACSBG2 or SLC27A2 or ACSL1 or ACSL6 or ACSL5 or MEIKIN.
- 5-tetradecenoyl-CoA + AMP + PPi <=> ATP + CoA + physeteric acid in the cytosol. MAR00209 (EC 6.2.1.3), encoded by ACSL4 or ACSBG1 or ACSL3 or ACSBG2 or SLC27A2 or ACSL1 or ACSL6 or ACSL5 or MEIKIN.
- AMP + pentadecanoyl-CoA + PPi <=> ATP + CoA + pentadecylic acid in the cytosol. MAR00213 (EC 6.2.1.3), encoded by ACSL4 or ACSBG1 or ACSL3 or ACSBG2 or SLC27A2 or ACSL1 or ACSL6 or ACSL5 or MEIKIN.
- AMP + palmitoyl-CoA + PPi <=> ATP + CoA + palmitate in the cytosol. MAR00217 (EC 6.2.1.3), encoded by ACSL4 or ACSBG1 or ACSL3 or ACSBG2 or SLC27A2 or ACSL1 or ACSL6 or ACSL5 or MEIKIN. PMID 8584017, 10548543, 17379924, 17681178, 10548543.
- AMP + palmitoleoyl-CoA + PPi => ATP + CoA + palmitolate in the cytosol. MAR00226 (EC 6.2.1.3), encoded by ACSL4 or ACSBG1 or ACSL3 or ACSBG2 or SLC27A2 or ACSL1 or ACSL6 or ACSL5 or MEIKIN. PMID 8584017, 9784915, 10479480. Closed in the default model.
- 7-hexadecenoyl-CoA + AMP + PPi <=> 7-palmitoleic acid + ATP + CoA in the cytosol. MAR00233 (EC 6.2.1.3), encoded by ACSL4 or ACSBG1 or ACSL3 or ACSBG2 or SLC27A2 or ACSL1 or ACSL6 or ACSL5 or MEIKIN.
- AMP + heptadecanoyl-CoA + PPi <=> ATP + CoA + margaric acid in the cytosol. MAR00237 (EC 6.2.1.3), encoded by ACSL4 or ACSBG1 or ACSL3 or ACSBG2 or SLC27A2 or ACSL1 or ACSL6 or ACSL5 or MEIKIN.
- (10Z)-heptadecenoic acid + ATP + CoA <=> (10Z)-heptadecenoyl-CoA + AMP + PPi in the cytosol. MAR00241 (EC 6.2.1.3), encoded by ACSL4 or ACSBG1 or ACSL3 or ACSBG2 or SLC27A2 or ACSL1 or ACSL6 or ACSL5 or MEIKIN.
- 9-heptadecenoyl-CoA + AMP + PPi <=> 9-heptadecylenic acid + ATP + CoA in the cytosol. MAR00245 (EC 6.2.1.3), encoded by ACSL4 or ACSBG1 or ACSL3 or ACSBG2 or SLC27A2 or ACSL1 or ACSL6 or ACSL5 or MEIKIN.
- AMP + PPi + stearoyl-CoA <=> ATP + CoA + stearate in the cytosol. MAR00249 (EC 6.2.1.3), encoded by ACSL4 or ACSBG1 or ACOT2 or ACSL3 or ACSBG2 or SLC27A2 or ACSL1 or ACSL6 or ACOT4 or ACSL5 or MEIKIN. PMID 8584017.
- (13Z)-octadecenoic acid + ATP + CoA <=> (13Z)-octadecenoyl-CoA + AMP + PPi in the cytosol. MAR00255 (EC 6.2.1.3), encoded by ACSL4 or ACSBG1 or ACSL3 or ACSBG2 or SLC27A2 or ACSL1 or ACSL6 or ACSL5 or MEIKIN.
- (13Z)-octadecenoyl-CoA + AMP + PPi <=> (7Z)-octadecenoic acid + ATP + CoA in the cytosol. MAR00271 (EC 6.2.1.3), encoded by ACSL4 or ACSBG1 or ACSL3 or ACSBG2 or SLC27A2 or ACSL1 or ACSL6 or ACSL5 or MEIKIN.
- AMP + cis-vaccenoyl-CoA + PPi <=> ATP + cis-vaccenic acid + CoA in the cytosol. MAR00259 (EC 6.2.1.3), encoded by ACSL4 or ACSBG1 or ACSL3 or ACSBG2 or SLC27A2 or ACSL1 or ACSL6 or ACSL5 or MEIKIN.
- ATP + CoA + oleate => AMP + oleoyl-CoA + PPi in the cytosol. MAR00263 (EC 6.2.1.3), encoded by ACSL4 or ACSBG1 or ACSL3 or ACSBG2 or SLC27A2 or ACSL1 or ACSL6 or ACSL5 or MEIKIN. PMID 8584017. Closed in the default model.
- (9E)-octadecenoyl-CoA + AMP + PPi => ATP + CoA + elaidate in the cytosol. MAR00267 (EC 6.2.1.3), encoded by ACSL4 or ACSBG1 or ACSL3 or ACSBG2 or SLC27A2 or ACSL1 or ACSL6 or ACSL5 or MEIKIN. Closed in the default model.
- (6Z,9Z)-octadecadienoic acid + ATP + CoA <=> (6Z,9Z)-octadecadienoyl-CoA + AMP + PPi in the cytosol. MAR00275 (EC 6.2.1.3), encoded by ACSL4 or ACSBG1 or ACSL3 or ACSBG2 or SLC27A2 or ACSL1 or ACSL6 or ACSL5 or MEIKIN.
- AMP + nonadecanoyl-CoA + PPi <=> ATP + CoA + nonadecylic acid in the cytosol. MAR00279 (EC 6.2.1.3), encoded by ACSL4 or ACSBG1 or ACSL3 or ACSBG2 or SLC27A2 or ACSL1 or ACSL6 or ACSL5 or MEIKIN.
- AMP + eicosanoyl-CoA + PPi => ATP + CoA + eicosanoate in the cytosol. MAR00283 (EC 6.2.1.3), encoded by ACSL4 or ACSBG1 or ACSL3 or ACSBG2 or SLC27A2 or ACSL1 or ACSL6 or ACSL5 or MEIKIN. Closed in the default model.
- (13Z)-eicosenoic acid + ATP + CoA <=> (13Z)-eicosenoyl-CoA + AMP + PPi in the cytosol. MAR00289 (EC 6.2.1.3), encoded by ACSL4 or ACSBG1 or ACSL3 or ACSBG2 or SLC27A2 or ACSL1 or ACSL6 or ACSL5 or MEIKIN.
- (11Z)-eicosenoyl-CoA + AMP + PPi <=> ATP + cis-gondoic acid + CoA in the cytosol. MAR00293 (EC 6.2.1.3), encoded by ACSL4 or ACSBG1 or ACSL3 or ACSBG2 or SLC27A2 or ACSL1 or ACSL6 or ACSL5 or MEIKIN.
- 9-eicosenoic acid + ATP + CoA <=> 9-eicosenoyl-CoA + AMP + PPi in the cytosol. MAR00297 (EC 6.2.1.3), encoded by ACSL4 or ACSBG1 or ACSL3 or ACSBG2 or SLC27A2 or ACSL1 or ACSL6 or ACSL5 or MEIKIN.
- (8Z,11Z)-eicosadienoyl-CoA + AMP + PPi => 8,11-eicosadienoic acid + ATP + CoA in the cytosol. MAR00301 (EC 6.2.1.3), encoded by ACSL4 or ACSBG1 or ACSL3 or ACSBG2 or SLC27A2 or ACSL1 or ACSL6 or ACSL5 or MEIKIN. Closed in the default model.
- (5Z,8Z,11Z)-eicosatrienoyl-CoA + AMP + PPi <=> ATP + CoA + mead acid in the cytosol. MAR00305 (EC 6.2.1.3), encoded by ACSL4 or ACSBG1 or ACSL3 or ACSBG2 or SLC27A2 or ACSL1 or ACSL6 or ACSL5 or MEIKIN.
- AMP + heneicosanoyl-CoA + PPi <=> ATP + CoA + henicosanoic acid in the cytosol. MAR00309 (EC 6.2.1.3), encoded by ACSL4 or ACSBG1 or ACSL3 or ACSBG2 or SLC27A2 or ACSL1 or ACSL6 or ACSL5 or MEIKIN.
- AMP + docosanoyl-CoA + PPi <=> ATP + behenic acid + CoA in the cytosol. MAR00313 (EC 6.2.1.3), encoded by ACSL4 or ACSBG1 or ACSL3 or ACSBG2 or SLC27A2 or ACSL1 or ACSL6 or ACSL5 or MEIKIN.
- (13Z)-docosenoyl-CoA + AMP + PPi <=> ATP + cis-erucic acid + CoA in the cytosol. MAR00319 (EC 6.2.1.3), encoded by ACSL4 or ACSBG1 or ACSL3 or ACSBG2 or SLC27A2 or ACSL1 or ACSL6 or ACSL5 or MEIKIN.
- (11Z)-docosenoyl-CoA + AMP + PPi => ATP + cis-cetoleic acid + CoA in the cytosol. MAR00323 (EC 6.2.1.3), encoded by ACSL4 or ACSBG1 or ACSL3 or ACSBG2 or SLC27A2 or ACSL1 or ACSL6 or ACSL5 or MEIKIN. Closed in the default model.
- AMP + PPi + tricosanoyl-CoA => ATP + CoA + tricosanoic acid in the cytosol. MAR00327 (EC 6.2.1.3), encoded by ACSL4 or ACSBG1 or ACSL3 or ACSBG2 or SLC27A2 or ACSL1 or ACSL6 or ACSL5 or MEIKIN. Closed in the default model.
- AMP + PPi + tetracosanoyl-CoA <=> ATP + CoA + lignocerate in the cytosol. MAR00331 (EC 6.2.1.3), encoded by ACSL4 or ACSBG1 or ACSL3 or ACSBG2 or SLC27A2 or ACSL1 or ACSL6 or ACSL5 or MEIKIN.
- (15Z)-tetracosenoyl-CoA + AMP + PPi <=> ATP + CoA + nervonic acid in the cytosol. MAR00337 (EC 6.2.1.3), encoded by ACSL4 or ACSBG1 or ACSL3 or ACSBG2 or SLC27A2 or ACSL1 or ACSL6 or ACSL5 or MEIKIN.
- AMP + hexacosanoyl-CoA + PPi <=> ATP + cerotic acid + CoA in the cytosol. MAR00341 (EC 6.2.1.3), encoded by ACSL4 or ACSBG1 or ACSL3 or ACSBG2 or SLC27A2 or ACSL1 or ACSL6 or ACSL5 or MEIKIN.
- AMP + hexacosenoyl-CoA + PPi <=> ATP + CoA + ximenic acid in the cytosol. MAR00345 (EC 6.2.1.3), encoded by ACSL4 or ACSBG1 or ACSL3 or ACSBG2 or SLC27A2 or ACSL1 or ACSL6 or ACSL5 or MEIKIN.
- AMP + linolenoyl-CoA + PPi <=> ATP + CoA + linolenate in the cytosol. MAR00349 (EC 6.2.1.3), encoded by ACSL4 or ACSBG1 or ACSL3 or ACSBG2 or SLC27A2 or ACSL1 or ACSL6 or ACSL5 or MEIKIN.
- (6Z,9Z,12Z,15Z)-octadecatetraenoyl-CoA + AMP + PPi <=> ATP + CoA + stearidonic acid in the cytosol. MAR00353 (EC 6.2.1.3), encoded by ACSL4 or ACSBG1 or ACSL3 or ACSBG2 or SLC27A2 or ACSL1 or ACSL6 or ACSL5 or MEIKIN.
- (8Z,11Z,14Z,17Z)-eicosatetraenoyl-CoA + AMP + PPi <=> ATP + CoA + omega-3-arachidonic acid in the cytosol. MAR00357 (EC 6.2.1.3), encoded by ACSL4 or ACSBG1 or ACSL3 or ACSBG2 or SLC27A2 or ACSL1 or ACSL6 or ACSL5 or MEIKIN.
- (5Z,8Z,11Z,14Z,17Z)-eicosapentaenoyl-CoA + AMP + PPi <=> ATP + CoA + EPA in the cytosol. MAR00361 (EC 6.2.1.3), encoded by ACSL4 or ACSBG1 or ACSL3 or ACSBG2 or SLC27A2 or ACSL1 or ACSL6 or ACSL5 or MEIKIN. PMID 10479480, 9784915, 10479480, 9784915.
- (7Z,10Z,13Z,16Z,19Z)-docosapentaenoyl-CoA + AMP + PPi <=> ATP + CoA + DPA in the cytosol. MAR00365 (EC 6.2.1.3), encoded by ACSL4 or ACSBG1 or ACSL3 or ACSBG2 or SLC27A2 or ACSL1 or ACSL6 or ACSL5 or MEIKIN.
- (9Z,12Z,15Z,18Z,21Z)-TPA + ATP + CoA <=> (9Z,12Z,15Z,18Z,21Z)-tetracosapentaenoyl-CoA + AMP + PPi in the cytosol. MAR00369 (EC 6.2.1.3), encoded by ACSL4 or ACSBG1 or ACSL3 or ACSBG2 or SLC27A2 or ACSL1 or ACSL6 or ACSL5 or MEIKIN.
- (6Z,9Z,12Z,15Z,18Z,21Z)-THA + ATP + CoA <=> (6Z,9Z,12Z,15Z,18Z,21Z)-tetracosahexaenoyl-CoA + AMP + PPi in the cytosol. MAR00373 (EC 6.2.1.3), encoded by ACSL4 or ACSBG1 or ACSL3 or ACSBG2 or SLC27A2 or ACSL1 or ACSL6 or ACSL5 or MEIKIN. PMID 9784915, 9784915.
- (4Z,7Z,10Z,13Z,16Z,19Z)-docosahexaenoyl-CoA + AMP + PPi <=> ATP + CoA + DHA in the cytosol. MAR00377 (EC 6.2.1.3), encoded by ACSL4 or ACSBG1 or ACSL3 or ACSBG2 or SLC27A2 or ACSL1 or ACSL6 or ACSL5 or MEIKIN.
- (11Z,14Z,17Z)-eicosatrienoic acid + ATP + CoA <=> (11Z,14Z,17Z)-eicosatrienoyl-CoA + AMP + PPi in the cytosol. MAR00381 (EC 6.2.1.3), encoded by ACSL4 or ACSBG1 or ACSL3 or ACSBG2 or SLC27A2 or ACSL1 or ACSL6 or ACSL5 or MEIKIN.
- 13,16,19-docosatrienoic acid + ATP + CoA => 13,16,19-docosatrienoyl-CoA + AMP + PPi in the cytosol. MAR00385 (EC 6.2.1.3), encoded by ACSL4 or ACSBG1 or ACSL3 or ACSBG2 or SLC27A2 or ACSL1 or ACSL6 or ACSL5 or MEIKIN. Closed in the default model.
- 10,13,16,19-docosatetraenoic acid + ATP + CoA <=> 10,13,16,19-docosatetraenoyl-CoA + AMP + PPi in the cytosol. MAR00389 (EC 6.2.1.3), encoded by ACSL4 or ACSBG1 or ACSL3 or ACSBG2 or SLC27A2 or ACSL1 or ACSL6 or ACSL5 or MEIKIN.
- 12,15,18,21-tetracosatetraenoic acid + ATP + CoA => 12,15,18,21-tetracosatetraenoyl-CoA + AMP + PPi in the cytosol. MAR00393 (EC 6.2.1.3), encoded by ACSL4 or ACSBG1 or ACSL3 or ACSBG2 or SLC27A2 or ACSL1 or ACSL6 or ACSL5 or MEIKIN. Closed in the default model.
- AMP + linoleoyl-CoA + PPi <=> ATP + CoA + linoleate in the cytosol. MAR00397 (EC 6.2.1.3), encoded by ACSL4 or ACSBG1 or ACSL3 or ACSBG2 or SLC27A2 or ACSL1 or ACSL6 or ACSL5 or MEIKIN. PMID 8584017.
- AMP + gamma-linolenoyl-CoA + PPi <=> ATP + CoA + gamma-linolenate in the cytosol. MAR00401 (EC 6.2.1.3), encoded by ACSL4 or ACSBG1 or ACSL3 or ACSBG2 or SLC27A2 or ACSL1 or ACSL6 or ACSL5 or MEIKIN. PMID 8584017.
- AMP + dihomo-gamma-linolenoyl-CoA + PPi <=> ATP + CoA + dihomo-gamma-linolenate in the cytosol. MAR00405 (EC 6.2.1.3), encoded by ACSL4 or ACSBG1 or ACSL3 or ACSBG2 or SLC27A2 or ACSL1 or ACSL6 or ACSL5 or MEIKIN.
- AMP + arachidonyl-CoA + PPi <=> arachidonate + ATP + CoA in the cytosol. MAR00409 (EC 6.2.1.3), encoded by ACSL4 or ACSBG1 or ACSL3 or ACSBG2 or SLC27A2 or ACSL1 or ACSL6 or ACSL5 or MEIKIN. PMID 8584017, 12525535, 11889465.
- (7Z,10Z,13Z,16Z)-docosatetraenoyl-CoA + AMP + PPi <=> adrenic acid + ATP + CoA in the cytosol. MAR00413 (EC 6.2.1.3), encoded by ACSL4 or ACSBG1 or ACSL3 or ACSBG2 or SLC27A2 or ACSL1 or ACSL6 or ACSL5 or MEIKIN.
- (9Z,12Z,15Z,18Z)-TTA + ATP + CoA <=> (9Z,12Z,15Z,18Z)-tetracosatetraenoyl-CoA + AMP + PPi in the cytosol. MAR00417 (EC 6.2.1.3), encoded by ACSL4 or ACSBG1 or ACSL3 or ACSBG2 or SLC27A2 or ACSL1 or ACSL6 or ACSL5 or MEIKIN.
- (6Z,9Z,12Z,15Z,18Z)-TPA + ATP + CoA <=> (6Z,9Z,12Z,15Z,18Z)-tetracosapentaenoyl-CoA + AMP + PPi in the cytosol. MAR00421 (EC 6.2.1.3), encoded by ACSL4 or ACSBG1 or ACSL3 or ACSBG2 or SLC27A2 or ACSL1 or ACSL6 or ACSL5 or MEIKIN. PMID 10479480, 9784915, 10479480, 9784915.
- (4Z,7Z,10Z,13Z,16Z)-DPA + ATP + CoA <=> (4Z,7Z,10Z,13Z,16Z)-docosapentaenoyl-CoA + AMP + PPi in the cytosol. MAR00425 (EC 6.2.1.3), encoded by ACSL4 or ACSBG1 or ACSL3 or ACSBG2 or SLC27A2 or ACSL1 or ACSL6 or ACSL5 or MEIKIN.
- (11Z,14Z)-eicosadienoic acid + ATP + CoA <=> (11Z,14Z)-eicosadienoyl-CoA + AMP + PPi in the cytosol. MAR00429 (EC 6.2.1.3), encoded by ACSL4 or ACSBG1 or ACSL3 or ACSBG2 or SLC27A2 or ACSL1 or ACSL6 or ACSL5 or MEIKIN.
- (13Z,16Z)-docosadienoic acid + ATP + CoA => (13Z,16Z)-docosadienoyl-CoA + AMP + PPi in the cytosol. MAR00433 (EC 6.2.1.3), encoded by ACSL4 or ACSBG1 or ACSL3 or ACSBG2 or SLC27A2 or ACSL1 or ACSL6 or ACSL5 or MEIKIN. Closed in the default model.
- 10,13,16-docosatrienoyl-CoA + AMP + PPi => 10,13,16-docosatriynoic acid + ATP + CoA in the cytosol. MAR00437 (EC 6.2.1.3), encoded by ACSL4 or ACSBG1 or ACSL3 or ACSBG2 or SLC27A2 or ACSL1 or ACSL6 or ACSL5 or MEIKIN. Closed in the default model.